Lipid Metabolism in an organism or community that the file does not name
Subsystem of SRR9220187.asm1 (Gibbons-Lab/2021_microbiome_course_data), a genome-scale metabolic model of an organism or community that the file does not name. It holds 12 reactions and 7 genes.
The model file names no subsystems; reactions are grouped by the subsystem or pathway that their identifiers have in BiGG, VMH, KEGG or MetaCyc, so a group may be only a fragment of its pathway.

- (S)-3-Methyl-2-oxopentanoate + H+ + Lipoamide => S-(2-Methylbutanoyl)-dihydrolipoamide + CO2 in the cytosol. 3-Methyl-2-oxopentanoate:lipoamide oxidoreductase(decarboxylating and acceptor-2-methylpropanoylating) (EC 1.2.4.4), encoded by k141_146_4 and k141_146_5. MetaNetX MNXR94911.
- S-(2-Methylbutanoyl)-dihydrolipoamide + CoA <=> 2-Methylbutanoyl-CoA + Dihydrolipoamide in the cytosol. S-2-methylbutanoyl-CoA enzyme N6-dihydrolipoyllysine, no gene assigned.
- Dihydrolipoamide + Isobutyryl-CoA <=> S-(2-Methylpropanoyl)-dihydrolipoamide + CoA + H+ in the cytosol. 2-methylpropanoyl-CoA enzyme N6-dihydrolipoyllysine, no gene assigned.
- 3-Methyl-2-oxobutanoate + Lipoamide => S-(2-Methylpropanoyl)-dihydrolipoamide + CO2 in the cytosol. BKDA2, encoded by k141_146_4 and k141_146_5.
- D-Glucarate [extracellular space] <=> D-Glucarate [cytosol]. Transport by Glut-5 Transporter into Extracellular Space, no gene assigned.
- ATP + (R)-Glycerate => 3-Phospho-D-glycerate + ADP + H+ in the cytosol. Glycerate kinase, encoded by k141_32_50.
- Sn-Glycero-3-phosphocholine + H2O => Choline + Glycerol 3-phosphate + H+ in the extracellular space. Glycerophosphodiester phosphodiesterase (Glycerophosphocholine), encoded by k141_155_4 or k141_93_4.
- Glycerophosphoglycerol + H2O => Glycerol 3-phosphate + Glycerol + H+ in the extracellular space. Glycerophosphodiester phosphodiesterase (Glycerophosphoethanolamine), encoded by k141_155_4 or k141_93_4.
- Glycerophosphoserine + H2O => Glycerol 3-phosphate + H+ + L-Serine in the extracellular space. Glycerophosphodiester phosphodiesterase (Glycerophosphoserine), encoded by k141_155_4 or k141_93_4.
- Glycerophosphoglycerol [extracellular space] + H2O [cytosol] => Glycerol 3-phosphate [cytosol] + Glycerol [cytosol] + H+ [cytosol]. Glycerophosphodiester phosphodiesterase (Glycerophosphoglycerol), encoded by k141_155_4 or k141_93_4.
- ATP + Glycerol => ADP + Glycerol 3-phosphate + H+ in the cytosol. Glycerol kinase (reversible), encoded by k141_65_6.
- H2O + NAD+ <=> AMP + NMN + 2 H+ in the cytosol. NAD diphosphatase, peroxisomal, encoded by k141_128_20.